# De Novo Triacylglycerol Biosynthesis TG(18:3(9Z,12Z,15Z)/20:4(8Z,11Z,14Z,17Z)/22:2(13Z,16Z)) (SMP0067201, PW068211)

Organism: Mus musculus
Category: Metabolite Pathway / Metabolic

## Reactions
1. NADH + Dihydroxyacetone phosphate + Hydrogen Ion => NAD + Glycerol 3-phosphate; enzyme: Glycerol-3-phosphate dehydrogenase [NAD(+)], cytoplasmic (Gpd1)
2. alpha-Linolenoyl-CoA + Glycerol 3-phosphate => Coenzyme A + LPA(18:3(9Z,12Z,15Z)/0:0); enzyme: Glycerol-3-phosphate acyltransferase 1, mitochondrial (Gpam)
3. Transport: LPA(18:3(9Z,12Z,15Z)/0:0) [Mitochondrial Outer Membrane] => LPA(18:3(9Z,12Z,15Z)/0:0) [Endoplasmic Reticulum Membrane]
4. LPA(18:3(9Z,12Z,15Z)/0:0) + Eicosatetraenoyl-CoA => Coenzyme A + PA(18:3(9Z,12Z,15Z)/20:4(8Z,11Z,14Z,17Z)); enzyme: 1-acyl-sn-glycerol-3-phosphate acyltransferase beta (Agpat2)
5. Water + PA(18:3(9Z,12Z,15Z)/20:4(8Z,11Z,14Z,17Z)) => DG(18:3(9Z,12Z,15Z)/20:4(8Z,11Z,14Z,17Z)/0:0) + Phosphate; enzyme: Phosphatidate phosphatase LPIN1 (Lpin1)
6. DG(18:3(9Z,12Z,15Z)/20:4(8Z,11Z,14Z,17Z)/0:0) + Docosadienoyl-CoA => Coenzyme A + TG(18:3(9Z,12Z,15Z)/20:4(8Z,11Z,14Z,17Z)/22:2(13Z,16Z)); enzyme: Diacylglycerol O-acyltransferase 1 (Dgat1)

## Linked pathways
Glycolysis via Dihydroxyacetone phosphate

## Proteins
Diacylglycerol O-acyltransferase 1 (Dgat1, Q9Z2A7); Glycerol-3-phosphate acyltransferase 1, mitochondrial (Gpam, Q61586); Phosphatidate phosphatase LPIN1 (Lpin1, Q91ZP3); 1-acyl-sn-glycerol-3-phosphate acyltransferase beta (Agpat2, Q8K3K7); Glycerol-3-phosphate dehydrogenase [NAD(+)], cytoplasmic (Gpd1, P13707)

## Metabolites
Coenzyme A; DG(18:3(9Z,12Z,15Z)/20:4(8Z,11Z,14Z,17Z)/0:0); Dihydroxyacetone phosphate; Docosadienoyl-CoA; Eicosatetraenoyl-CoA; Glycerol 3-phosphate; Hydrogen Ion; LPA(18:3(9Z,12Z,15Z)/0:0); NAD; NADH; PA(18:3(9Z,12Z,15Z)/20:4(8Z,11Z,14Z,17Z)); Phosphate; TG(18:3(9Z,12Z,15Z)/20:4(8Z,11Z,14Z,17Z)/22:2(13Z,16Z)); Water; alpha-Linolenoyl-CoA

## Description
A triglyceride (TG, triacylglycerol, TAG, or triacylglyceride) is an ester derived from glycerol and three fatty acids. Triglycerides are the main constituents of body fat in humans and other animals, as well as vegetable fat. They are also present in the blood to enable the bidirectional transference of adipose fat and blood glucose from the liver, and are a major component of human skin oils (Wikipedia). De novo biosynthesis of triglycerides is also known as the phosphatidic acid pathway, and it is mainly associated with the liver and adipose tissue. All membrane-localized enzymes are coloured dark green in the image. First, dihydroxyacetone phosphate (or glycerone phosphate) from glycolysis is used by the cytosolic enzyme glycerol-3-phosphate dehydrogenase [NAD(+)] to synthesize sn-glycerol 3-phosphate. Second, the mitochondrial outer membrane enzyme glycerol-3-phosphate acyltransferase esterifies an acyl-group to the sn-1 position of sn-glycerol 3-phosphate to form 1-acyl-sn-glycerol 3-phosphate (lysophosphatidic acid or LPA). The next three steps are localized to the endoplasmic reticulum membrane. The enzyme 1-acyl-sn-glycerol-3-phosphate acyltransferase converts LPA into phosphatidic acid (1,2-diacyl-sn-glycerol 3-phosphate) by esterifying an acyl-group to the sn-2 position of the glycerol backbone. Next, magnesium-dependent phosphatidate phosphatase catalyzes the conversion of phosphatidic acid into diacylglycerol. Last, the enzyme diacylglycerol O-acyltransferase synthesizes triacylglycerol from diacylglycerol and a fatty acyl-CoA.

## References
PMID 8944226, PMID 3027100, PMID 3755721, PMID 3015943, PMID 11792863, PMID 11138012, PMID 16141072